One subsystem of 180_genome (pavan-kumar-s/community_modelling), a genome-scale metabolic model of an organism or community that the file does not name: 3 reactions and 1 gene.

reaction | equation | compartment | EC | gene rule | PMID
malonyl-CoA carboxy-lyase (acetyl-CoA-forming) | H+ + Malonyl-CoA -> CO2 + Acetyl-CoA | cytosol | 4.1.1.9 | NODE_1_785090_783858 | -
Methylmalonyl-CoA carboxy-lyase | Methylmalonyl-CoA -> CO2 + Propionyl-CoA | cytosol | 4.1.1.9 | NODE_1_785090_783858 | -
methylmalonyl-CoA carboxy-lyase | H+ + L-methylmalonyl-CoA -> CO2 + Propionyl-CoA | cytosol | 4.1.1.9 | NODE_1_785090_783858 | -

Subsystem: tetracenomycin C biosynthesis